AGORA2 Staphylococcus aureus M0528: Purine catabolism
Organism: Staphylococcus aureus M0528
10 reactions and 9 genes.

1. 5aizc decarboxylase (5AIZCDC), EC 4.1.1.21
   5-amino-1-(5-phospho-D-ribosyl)imidazole-4-carboxylate + proton -> 5-amino-1-(5-phospho-D-ribosyl)imidazole + Carbon dioxide  (cytosol)
   Genes: (U1M_RS14645 and U1M_RS14640) or U1M_RS14645 or U1M_RS14640

2. adenosine hydrolase (ADNUC), EC 3.2.2.8
   Adenosine + Water -> Adenine + D-ribose  (cytosol)
   Genes: U1M_RS05090

3. Purine-Nucleoside Phosphorylase (Deoxyadenosine) (PUNP2), EC 2.4.2.1
   2-deoxyadenosine + hydrogenphosphate <-> 2-Deoxy-D-ribose 1-phosphate + Adenine  (cytosol)
   Genes: U1M_RS08040 or U1M_RS04565

4. Purine-Nucleoside Phosphorylase (Deoxyguanosine) (PUNP4), EC 2.4.2.1, 2.4.2.4
   Deoxyguanosine + hydrogenphosphate <-> 2-Deoxy-D-ribose 1-phosphate + Guanine  (cytosol)
   Genes: U1M_RS08040 or U1M_RS04565

5. Purine-Nucleoside Phosphorylase (Deoxyinosine) (PUNP6), EC 2.4.2.1, 2.4.2.4
   Deoxyinosine + hydrogenphosphate <-> 2-Deoxy-D-ribose 1-phosphate + Hypoxanthine  (cytosol)
   Genes: U1M_RS08040 or U1M_RS04565

6. Purine-Nucleoside Phosphorylase (Inosine) (PUNP5), EC 2.4.2.1, 2.4.2.15
   Inosine + hydrogenphosphate <-> Hypoxanthine + alpha-D-Ribose 1-phosphate  (cytosol)
   Genes: U1M_RS08040 or U1M_RS04565

7. Purine-Nucleoside Phosphorylase (Guanosine) (PUNP3), EC 2.4.2.1, 2.4.2.15
   Guanosine + hydrogenphosphate <-> Guanine + alpha-D-Ribose 1-phosphate  (cytosol)
   Genes: U1M_RS04565 or U1M_RS08040

8. 5-Nucleotidase (IMP) (NTD11), EC 3.1.3.5, 3.1.3.99
   Water + IMP -> Inosine + hydrogenphosphate  (cytosol)
   Genes: U1M_RS10985

9. xanthine phosphoribosyltransferase (XPPT), EC 2.4.2.22, 2.4.2.8
   5-Phospho-alpha-D-ribose 1-diphosphate + Xanthine -> Diphosphate + Xanthosine 5-phosphate  (cytosol)
   Genes: 1158682.3.383.peg

10. Xanthine phosphoribosyltransferase, reversible (XPPTr), EC 2.4.2.22, 2.4.2.8
   Diphosphate + Xanthosine 5-phosphate <-> 5-Phospho-alpha-D-ribose 1-diphosphate + Xanthine  (cytosol)
   Genes: U1M_RS12280 or U1M_RS11780

Genes: U1M_RS14645, U1M_RS14640, U1M_RS05090, U1M_RS10985, U1M_RS08040, U1M_RS04565, 1158682.3.383.peg, U1M_RS12280, U1M_RS11780